KBase model GCF_000321415.2: Thiamine metabolism
Organism: Thioalkalivibrio nitratireducens DSM 14787
5 reactions and 4 genes.
The model file names no subsystems; reactions are grouped by the subsystem or pathway that their identifiers have in BiGG, VMH, KEGG or MetaCyc, so a group may be only a fragment of its pathway.

1. ATP:4-amino-5-hydroxymethyl-2-methylpyrimidine 5-phosphotransferase (rxn02484_c0), EC 2.7.1.49
   ATP + Toxopyrimidine <=> ADP + H+ + 4-Amino-5-phosphomethyl-2-methylpyrimidine  (cytosol)
   Genes: TVNIR_RS16355
   KEGG R03471

2. ATP:4-amino-2-methyl-5-phosphomethylpyrimidine phosphotransferase (rxn03108_c0), EC 2.7.4.7
   ATP + H+ + 4-Amino-5-phosphomethyl-2-methylpyrimidine <=> ADP + 4-Amino-2-methyl-5-diphosphomethylpyrimidine  (cytosol)
   Genes: TVNIR_RS16355
   KEGG R04509

3. 2-methyl-4-amino-5-hydroxymethylpyrimidine-diphosphate:4-methyl-5-(2-phosphoethyl)-thiazole 2-methyl-4-aminopyridine-5-methenyltransferase (rxn02305_c0), EC 2.5.1.3
   4-Methyl-5--2-phosphoethyl-thiazole + 4-Amino-2-methyl-5-diphosphomethylpyrimidine <=> PPi + Thiamine phosphate  (cytosol)
   Genes: TVNIR_RS16360
   KEGG R03223

4. ATP:thiamin-phosphate phosphotransferase (rxn00438_c0), EC 2.7.4.16
   ATP + H+ + Thiamine phosphate <=> ADP + TPP  (cytosol)
   Genes: TVNIR_RS04605
   KEGG R00617

5. 1-Deoxy-D-xylulose-5-phosphate pyruvate-lyase (carboxylating) (rxn03909_c0), EC 2.2.1.7
   Pyruvate + H+ + Glyceraldehyde3-phosphate => CO2 + 1-deoxy-D-xylulose5-phosphate  (cytosol)
   Genes: TVNIR_RS16250
   KEGG R05636